# Cardiolipin Biosynthesis CL(12:0/23:0/25:0/25:0) (SMP0191635)

Organism: Homo sapiens
Category: Metabolite Pathway / Metabolic

## Description
Cardiolipin (CL) is an important component of the inner mitochondrial membrane where it constitutes about 20% of the total lipid composition. It is essential for the optimal function of numerous enzymes that are involved in mitochondrial energy metabolism (Wikipedia). Cardiolipin biosynthesis occurs mainly in the mitochondria, but there also exists an alternative synthesis route for CDP-diacylglycerol that takes place in the endoplasmic reticulum. This second route may supplement this pathway. All membrane-localized enzymes are coloured dark green in the image. First, dihydroxyacetone phosphate (or glycerone phosphate) from glycolysis is used by the cytosolic enzyme glycerol-3-phosphate dehydrogenase [NAD(+)] to synthesize sn-glycerol 3-phosphate. Second, the mitochondrial outer membrane enzyme glycerol-3-phosphate acyltransferase esterifies an acyl-group to the sn-1 position of sn-glycerol 3-phosphate to form 1-acyl-sn-glycerol 3-phosphate (lysophosphatidic acid or LPA). Third, the enzyme 1-acyl-sn-glycerol-3-phosphate acyltransferase converts LPA into phosphatidic acid (PA or 1,2-diacyl-sn-glycerol 3-phosphate) by esterifying an acyl-group to the sn-2 position of the glycerol backbone. PA is then transferred to the inner mitochondrial membrane to continue cardiolipin synthesis. Fourth, magnesium-dependent phosphatidate cytidylyltransferase catalyzes the conversion of PA into CDP-diacylglycerol. Fifth, CDP-diacylglycerol--glycerol-3-phosphate 3-phosphatidyltransferase synthesizes phosphatidylglycerophosphate (PGP). Sixth, phosphatidylglycerophosphatase and protein-tyrosine phosphatase dephosphorylates PGP to form phosphatidylglycerol (PG). Last, cardiolipin synthase catalyzes the synthesis of cardiolipin by transferring a phosphatidyl group from a second CDP-diacylglycerol to PG. It requires a divalent metal cation cofactor.

## Reactions among these elements
1. Dihydroxyacetone phosphate + NADH => Glycerol 3-phosphate + NAD; enzyme: Glycerol-3-phosphate dehydrogenase [NAD(+)], cytoplasmic (GPD1)
2. Lauroyl-CoA + Glycerol 3-phosphate => Coenzyme A + LysoPA(12:0/0:0); enzyme: Glycerol-3-phosphate acyltransferase (GPAM), glycerol-3-phosphate acyltransferase

## Proteins
Glycerol-3-phosphate dehydrogenase [NAD(+)], cytoplasmic (GPD1, P21695); 1-Acyl-sn-glycerol-3-phosphate acyltransferase epsilon (AGPAT5, Q9NUQ2); Phosphatidate cytidylyltransferase 2 (CDS2, O95674); CDP-diacylglycerol--glycerol-3-phosphate 3-phosphatidyltransferase, mitochondrial (PGS1, Q32NB8); Phosphatidylglycerophosphatase and protein-tyrosine phosphatase 1 (PTPMT1, Q8WUK0); Cardiolipin synthase (CRLS1, Q9UJA2); Glycerol-3-phosphate acyltransferase

## Genes in the diagram
GPAM

## Metabolites
CDP-DG(25:0/25:0); Coenzyme A; Cytidine monophosphate; Cytidine triphosphate; Dihydroxyacetone phosphate; Glycerol 3-phosphate; Hydrogen Ion; Lauroyl-CoA; LysoPA(12:0/0:0); NAD; NADH; PG(16:0/16:0); Phosphate; Pyrophosphate; Water

## References
PMID 16678169, PMID 21173190, PMID 22409430, PMID 18238778, PMID 16460752, PMID 24549054, PMID 7772607, PMID 14702039, PMID 17974005